SRR9206504.asm1 (Gibbons-Lab/2021_microbiome_course_data): Glutamate metabolism
Organism: an organism or community that the file does not name
8 reactions and 16 genes.
The model file names no subsystems; reactions are grouped by the subsystem or pathway that their identifiers have in BiGG, VMH, KEGG or MetaCyc, so a group may be only a fragment of its pathway.

1. Glutaminase, EC 1.4.1.13, 1.4.7.1, 3.5.1.2, 3.5.1.38, 4.3.3.6, 6.3.4.2, 6.3.5.2, 6.3.5.4, 6.3.5.5
   L-Glutamine + H2O -> L-Glutamate + Ammonium  (periplasm)
   Genes: k141_11_490 or k141_9_80

2. Glutamine synthetase, EC 6.3.1.2
   ATP + L-Glutamate + Ammonium -> ADP + L-Glutamine + H+ + Phosphate  (cytosol)
   Genes: k141_88_159

3. Glutaminase, EC 1.4.1.13, 1.4.7.1, 3.5.1.2, 3.5.1.38, 4.3.3.6, 6.3.4.2, 6.3.5.2, 6.3.5.4, 6.3.5.5
   L-Glutamine + H2O -> L-Glutamate + Ammonium  (cytosol)
   Genes: k141_11_490 or k141_21_15 or k141_21_26 or k141_31_3 or k141_88_175 or k141_9_113 or k141_9_114 or k141_9_87

4. Glutamate Decarboxylase, EC 4.1.1.15
   L-Glutamate + H+ -> 4-Aminobutanoate + CO2  (cytosol)
   Genes: k141_31_2 or k141_82_57

5. Glutamate dehydrogenase  NAD, EC 1.4.1.2, 1.4.1.3, 1.4.1.4
   L-Glutamate + H2O + NAD+ <-> 2-Oxoglutarate + H+ + NADH + Ammonium  (cytosol)
   Genes: k141_33_55

6. Glutamate dehydrogenase (NADP), EC 1.4.1.13, 1.4.1.3, 1.4.1.4
   L-Glutamate + H2O + NADP+ <-> 2-Oxoglutarate + H+ + NADPH + Ammonium  (cytosol)
   Genes: k141_33_55 or (k141_21_15 and k141_9_110)

7. Glutamate synthase  NADH2, EC 1.4.1.14
   2-Oxoglutarate + L-Glutamine + H+ + NADH -> 2 L-Glutamate + NAD+  (cytosol)
   Genes: k141_21_15 or k141_34_155 or k141_9_110 or (k141_9_109 and k141_9_110)

8. Glutamate synthase (NADPH), EC 1.4.1.13
   2-Oxoglutarate + L-Glutamine + H+ + NADPH -> 2 L-Glutamate + NADP+  (cytosol)
   Genes: k141_21_15 or k141_34_155 or k141_9_110 or (k141_21_15 and k141_9_110) or (k141_9_109 and k141_9_110)